Tryptophan metabolism - Enterobacter cloacae GGT036
KEGG pathway eclg00380
Organism: Enterobacter cloacae GGT036 (Prokaryotes > Bacteria > Enterobacteria > Enterobacter)
The steps and any description are KEGG's general ones. This genome's genes are matched to them by orthology.
Class: Metabolism > Amino acid metabolism

Reactions
3-Hydroxyanthranilate => Cinnavalininate. 2 3-Hydroxyanthranilate + 4 Oxygen <=> Cinnavalininate + 2 Superoxide + 2 Hydrogen peroxide + 2 H+ (R02670, EC 1.11.1.21, 1.11.1.6). Catalysed by catalase: EC036_17540; catalase-peroxidase: EC036_43390.
Indolepyruvate => Indole-3-acetaldehyde. Indolepyruvate <=> Indole-3-acetaldehyde + CO2 (R01974, EC 4.1.1.74). Catalysed by indolepyruvate decarboxylase: EC036_31850.
Indole-3-acetaldehyde => Indole-3-acetate. Indole-3-acetaldehyde + NAD+ + H2O <=> Indole-3-acetate + NADH + H+ (R02678, EC 1.2.1.3). Catalysed by aldehyde dehydrogenase (NAD+): EC036_05640.
2-Oxoadipate => Glutaryl-CoA. 2-Oxoadipate + CoA + NAD+ <=> Glutaryl-CoA + CO2 + NADH + H+ (R01933, EC 1.2.1.-). Catalysed by dihydrolipoyl dehydrogenase: EC036_07460; 2-oxoglutarate dehydrogenase E2 component (dihydrolipoamide succinyltransferase): EC036_12560.
Crotonoyl-CoA => (S)-3-Hydroxybutanoyl-CoA. (S)-3-Hydroxybutanoyl-CoA <=> Crotonoyl-CoA + H2O (R03026, EC 4.2.1.17). Catalysed by enoyl-CoA hydratase: EC036_20110; 3-hydroxyacyl-CoA dehydrogenase / enoyl-CoA hydratase / 3-hydroxybutyryl-CoA epimerase: EC036_31690; 3-hydroxyacyl-CoA dehydrogenase / enoyl-CoA hydratase / 3-hydroxybutyryl-CoA epimerase / enoyl-CoA isomerase: EC036_42570.
(S)-3-Hydroxybutanoyl-CoA => Acetoacetyl-CoA. (S)-3-Hydroxybutanoyl-CoA + NAD+ <=> Acetoacetyl-CoA + NADH + H+ (R01975, EC 1.1.1.35). Catalysed by 3-hydroxyacyl-CoA dehydrogenase / enoyl-CoA hydratase / 3-hydroxybutyryl-CoA epimerase: EC036_31690; 3-hydroxyacyl-CoA dehydrogenase / enoyl-CoA hydratase / 3-hydroxybutyryl-CoA epimerase / enoyl-CoA isomerase: EC036_42570.
Acetoacetyl-CoA => Acetyl-CoA. 2 Acetyl-CoA <=> CoA + Acetoacetyl-CoA (R00238, EC 2.3.1.9). Catalysed by acetyl-CoA C-acetyltransferase: EC036_17830, EC036_35990.
5-Hydroxyindoleacetaldehyde => 5-Hydroxyindoleacetate. 5-Hydroxyindoleacetaldehyde + NAD+ + H2O <=> 5-Hydroxyindoleacetate + H+ + NADH (R04903, EC 1.2.1.3). Catalysed by aldehyde dehydrogenase (NAD+): EC036_05640.
